Sulfur cycle - Streptococcus pneumoniae INV104 (serotype 1)
KEGG pathway sni01320
Organism: Streptococcus pneumoniae INV104 (serotype 1) (Prokaryotes > Bacteria > Bacilli > Streptococcus)
Genes are placed on KEGG's reference pathway by orthology. The organism may not use every step.
Class: Pathway map

Sulfur is one of the six most common chemical elements CHNOPS that constitute living organisms. This map shows a biogeochemical cycle of sulfur compounds and how different microorganisms are responsible for chemical transformations under different environments including atmospheric, hydrospheric and lithospheric environments. Details of chemical reactions and responsible enzymes are shown in map00920 for Sulfur metabolism. Here chemical transformations are represented by KEGG modules, including sulfur reduction from elemental sulfur to hydrogen sulfide by sulfur-reducing bacteria and archaea, sulfide oxidation from hydrogen sulfide to elemental sulfur by sulfur-oxidizing phototrophs, sulfur oxidataion from thiosulfate to sulfate by sulfur-oxidizing chemotrophs, dissimilatory sulfate reduction by sulfate-reducing bacteria and archaea, and assimilatory sulfate reduction by both prokaryotes and eukaryotes excluding animals.

Reactions
Hydrogen sulfide => L-Cysteine. O-Acetyl-L-serine + Hydrogen sulfide <=> L-Cysteine + Acetate (R00897, EC 2.5.1.47). Catalysed by cysteine synthase: cysM (INV104_19110).

Modules complete in this genome
Cysteine biosynthesis, serine => cysteine (M00021)
